Reactions with no subsystem in Limosilactobacillus reuteri
Subsystem of Lreu_100_23 (Lactobacillus_reuteri_MM41A_GEM), a genome-scale metabolic model of Limosilactobacillus reuteri. It holds 92 reactions and 112 genes.

reaction | equation | compartment | EC | gene rule | PMID
AALDH: Aryl alcohol dehydrogenase | H+ + NADH + Phenylacetaldehyde ⇌ NAD+ + Phenylethyl alcohol | cytosol | - | LREU23DRAFT_RS03420 | -
ACPS2: Acyl carrier protein synthase | Apoprotein + CoA → Acyl carrier protein + H+ + Adenosine 3',5'-bisphosphate | cytosol | - | ((LLMG_RS08960_missing and LREU23DRAFT_RS06915) or ((LREU23DRAFT_RS01065 and LREU23DRAFT_RS06915) or (lp_1672_missing and LREU23DRAFT_RS06915))) or (LREU23DRAFT_RS06915 or LREU23DRAFT_RS00525) | -
ACTPASE: acylphosphatase | Acetyl phosphate + H2O → Acetate + H+ + Phosphate | cytosol | - | LREU23DRAFT_RS01685 | -
ADPDS: Acetyl diaminopimelate deacetylase | H2O + H+ + N6 Acetyl LL 2 6 diaminoheptanedioate → LL-2,6-Diaminoheptanedioate + Acetate | cytosol | - | LREU23DRAFT_RS10735 | -
ARGDI_1: Arginine deiminase | L-Arginine + H2O → L-Citrulline + H+ + Ammonia | cytosol | - | LREU23DRAFT_RS09910 | -
CPSS_LRE: CPS synthase complex LPL specific | DTDP 6 deoxy L mannose [cytosol] + 5 H2O [cytosol] + 2 UDPglucose [cytosol] + 2 UDPgalactose [cytosol] ⇌ capsular polysaccharide linkage unit LRE specific [default] + DTDP [cytosol] + 6 H+ [cytosol] + 3 UDP [cytosol] + UMP [cytosol] | several | - | (lp_1177_missing and lp_1178_missing and lp_1179_missing and LREU23DRAFT_RS02785 and lp_1181_missing and lp_1182_missing and lp_1183_missing and LREU23DRAFT_RS02715 and lp_1185_missing) or (LREU23DRAFT_RS00060 and LREU23DRAFT_RS00065 and LREU23DRAFT_RS00205 and lp_1201_missing and lp_1202_missing and lp_1203_missing and lp_1204_missing and lp_1205_missing and lp_1206_missing) or (lp_1215_missing and lp_1216_missing and lp_1220_missing and lp_1221_missing and lp_1222_missing and lp_1224_missing and lp_1225_missing and lp_1226_missing and lp_1227_missing) or (lp_2099_missing and lp_2100_missing and lp_2101_missing and lp_2102_missing and lp_2103_missing and lp_2104_missing and lp_2106_missing and lp_2107_missing and lp_2108_missing) | -
BIOMASS_LRE: Biomass equation LLA specific | 0.0064 capsular polysaccharide linkage unit LRE specific [default] + 0.00074 DNA composition lactis specific [cytosol] + 0.00015 Lipoteichoic acid n16 with 0 38 ala and 062 gal [cytosol] + 0.119 Peptidoglycan [cytosol] + 0.004201 Protein for biomass lactis specific v3 [cytosol] + 0.00329 RNA biosynthesis lactis [cytosol] + 39.4 ATP [cytosol] + 0.000138 Cardiolipin lactis specific [cytosol] + 0.0002 CoA [cytosol] + 9.6e-05 Diglucosyl 1 2 diacylglycerol [cytosol] + 39.4 H2O [cytosol] + 1.3e-05 1 lysyl phosphatidyl glycerol LRE specific [default] + 1.3e-05 Monoglucosyl 1 2 diacylglycerol [cytosol] + 0.002 NAD+ [cytosol] + 6.1e-05 Phospatidylglycerol Lactis specific [cytosol] + 1e-05 5,6,7,8-Tetrahydrofolate [cytosol] + 1e-05 Thiamine diphosphate [cytosol] + 0.0002 Undecaprenyl diphosphate [cytosol] → 39.4 ADP [cytosol] + 39.4 H+ [cytosol] + 39.4 Phosphate [cytosol] | several | - | - | -
BIOMASS_LRE_noATPnoH: Biomass equation LLA specific | 0.0064 capsular polysaccharide linkage unit LRE specific [default] + 0.00074 DNA composition lactis specific [cytosol] + 0.00015 Lipoteichoic acid n16 with 0 38 ala and 062 gal [cytosol] + 0.119 Peptidoglycan [cytosol] + 0.004201 Protein for biomass lactis specific v3 [cytosol] + 0.00329 RNA biosynthesis lactis [cytosol] + 0.000138 Cardiolipin lactis specific [cytosol] + 0.0002 CoA [cytosol] + 9.6e-05 Diglucosyl 1 2 diacylglycerol [cytosol] + H2O [cytosol] + 1.3e-05 1 lysyl phosphatidyl glycerol LRE specific [default] + 1.3e-05 Monoglucosyl 1 2 diacylglycerol [cytosol] + 0.002 NAD+ [cytosol] + 6.1e-05 Phospatidylglycerol Lactis specific [cytosol] + 1e-05 5,6,7,8-Tetrahydrofolate [cytosol] + 1e-05 Thiamine diphosphate [cytosol] + 0.0002 Undecaprenyl diphosphate [cytosol] → | several | - | - | - Closed in the default model.
CPSS_LRE2: CPS synthase complex LPL specific | 2 DTDP 6 deoxy L mannose [cytosol] + 4 H2O [cytosol] + UDPglucose [cytosol] + UDPgalactose [cytosol] ⇌ capsular polysaccharide linkage unit LRE specific [default] + 2 DTDP [cytosol] + 5 H+ [cytosol] + UDP [cytosol] + UMP [cytosol] | several | - | (lp_1177_missing and lp_1178_missing and lp_1179_missing and LREU23DRAFT_RS02785 and lp_1181_missing and lp_1182_missing and lp_1183_missing and LREU23DRAFT_RS02715 and lp_1185_missing) or (LREU23DRAFT_RS00060 and LREU23DRAFT_RS00065 and LREU23DRAFT_RS00205 and lp_1201_missing and lp_1202_missing and lp_1203_missing and lp_1204_missing and lp_1205_missing and lp_1206_missing) or (lp_1215_missing and lp_1216_missing and lp_1220_missing and lp_1221_missing and lp_1222_missing and lp_1224_missing and lp_1225_missing and lp_1226_missing and lp_1227_missing) or (lp_2099_missing and lp_2100_missing and lp_2101_missing and lp_2102_missing and lp_2103_missing and lp_2104_missing and lp_2106_missing and lp_2107_missing and lp_2108_missing) | -
CYSTL2: cystathionine gamma/beta-lyase | H2O + L-Homocysteine → 2-Oxobutanoate + Hydrogen sulfide + Ammonium | cytosol | - | LREU23DRAFT_RS09070 | -
DCMPDA_1: DCMP deaminase | DCMP + H2O → DUMP + Ammonia | cytosol | - | LREU23DRAFT_RS10870 | -
DHNAOT_1: 1 4 dihydroxy 2 naphthoate octaprenyltransferase | 1,4-Dihydroxy-2-naphthoate + NAD+ + All-trans-Octaprenyl diphosphate → 2-Demethylmenaquinone 8 + CO2 + NADH + Diphosphate | cytosol | - | LREU23DRAFT_RS07250 | -
DNAS_LRE: DNA synthesis LLA specific | 1.37 ATP + 0.32 DATP + 0.18 DCTP + 0.18 DGTP + 0.32 DTTP + 1.37 H2O → 0.01 DNA composition lactis specific + 1.37 ADP + 1.37 H+ + 1.37 Phosphate + Diphosphate | cytosol | - | - | -
DURADy: dihydrouracil dehydrogenase (NADP) | 5,6-dihydrouracil + NADP+ ⇌ H+ + NADPH + Uracil | cytosol | - | LREU23DRAFT_RS02150 or LREU23DRAFT_RS02145 | -
FRDx: Fumarate reductase NADH | Fumarate + H+ + NADH ⇌ NAD+ + Succinate | cytosol | - | LREU23DRAFT_RS03615 | -
GALM: Aldose 1 epimerase | D-Galactose ⇌ Alpha D galactose | cytosol | - | lp_1731_missing or LREU23DRAFT_RS03660 or lp_0826_missing | -
GALK2: Galactokinase | Alpha D galactose + ATP → ADP + Alpha-D-Galactose 1-phosphate + H+ | cytosol | - | LREU23DRAFT_RS04685 | -
GLNTAL: glutamyl tRNA Gln L glutamine amido ligase ADP forming | ATP + L-Glutamine + L-Glutamyl-tRNA(Glu) + H2O ⇌ ADP + L-Glutaminyl-tRNA(Gln) + L-Glutamate + H+ + Phosphate | cytosol | - | LREU23DRAFT_RS03125 and LREU23DRAFT_RS03120 and LREU23DRAFT_RS03130 | -
PROTS_LRE: Protein synthesis LLA for lactis v1 | 0.086 L-Alanyl-tRNA(Ala) + 0.041 L-Arginyl-tRNA(Arg) + 0.059 L-Asparaginyl-tRNA(Asn) + 0.031 L-Aspartyl-tRNA(Asp) + 0.306 ATP + 0.034 L-Cysteinyl-tRNA(Cys) + 0.064 L-Glutaminyl-tRNA(Gln) + 0.036 L-Glutamyl-tRNA(Glu) + 0.092 Glycyl-tRNA(Gly) + 2 GTP + 2.306 H2O + 0.015 L-Histidyl-tRNA(His) + 0.061 L-Isoleucyl-tRNA(Ile) + 0.087 L-Leucyl-tRNA(Leu) + 0.072 L-Lysine-tRNA (Lys) + 0.025 L-Methionyl-tRNA (Met) + 0.038 L-Phenylalanyl-tRNA(Phe) + 0.035 L-Prolyl-tRNA(Pro) + 0.051 L-Seryl-tRNA(Ser) + 0.056 L-Threonyl-tRNA(Thr) + 0.017 L-Tryptophanyl-tRNA(Trp) + 0.027 L-Tyrosyl-tRNA(Tyr) + 0.072 L-Valyl-tRNA(Val) → 0.001 Protein for biomass Lactis specific v1 + 0.306 ADP + 2 GDP + 2.306 H+ + 2.306 Phosphate + 0.086 TRNA(Ala) + 0.041 TRNA(Arg) + 0.059 TRNA Asn C10H17O10PR2 + 0.031 TRNA(Asp) + 0.034 TRNA(Cys) + 0.064 TRNA(Gln) + 0.036 TRNA (Glu) + 0.092 TRNA(Gly) + 0.015 TRNA(His) + 0.061 TRNA(Ile) + 0.087 TRNA(Leu) + 0.072 TRNA(Lys) + 0.025 TRNA(Met) + 0.038 TRNA(Phe) + 0.035 TRNA(Pro) + 0.051 TRNA(Ser) + 0.056 TRNA(Thr) + 0.017 TRNA(Trp) + 0.027 TRNA(Tyr) + 0.072 TRNA(Val) | cytosol | - | - | - Closed in the default model.
GLUTRS2: Glutamyl tRNAgln synthetase | ATP + L-Glutamate + TRNA(Gln) → AMP + Glutamine tRNA charged with glutamate + H+ + Diphosphate | cytosol | - | LREU23DRAFT_RS01580 | -
GLNTRS2: Glutaminyl tRNA synthetase | ATP + Glutamine tRNA charged with glutamate + Ammonium → AMP + L-Glutaminyl-tRNA(Gln) + H+ + Diphosphate | cytosol | - | LREU23DRAFT_RS03120 and LREU23DRAFT_RS03125 and LLMG_RS00930_missing | -
PROTS_LRE_v3: Protein synthesis LLA for lactis v3 | 0.087 L-Alanyl-tRNA(Ala) + 0.042 L-Arginyl-tRNA(Arg) + 0.047 L-Asparaginyl-tRNA(Asn) + 0.047 L-Aspartyl-tRNA(Asp) + 0.306 ATP + 0.049 L-Cysteinyl-tRNA(Cys) + 0.055 L-Glutaminyl-tRNA(Gln) + 0.055 L-Glutamyl-tRNA(Glu) + 0.059 Glycyl-tRNA(Gly) + 2 GTP + 2.307 H2O + 0.018 L-Histidyl-tRNA(His) + 0.058 L-Isoleucyl-tRNA(Ile) + 0.088 L-Leucyl-tRNA(Leu) + 0.056 L-Lysine-tRNA (Lys) + 0.02 L-Methionyl-tRNA (Met) + 0.04 L-Phenylalanyl-tRNA(Phe) + 0.043 L-Prolyl-tRNA(Pro) + 0.059 L-Seryl-tRNA(Ser) + 0.066 L-Threonyl-tRNA(Thr) + 0.008 L-Tryptophanyl-tRNA(Trp) + 0.03 L-Tyrosyl-tRNA(Tyr) + 0.073 L-Valyl-tRNA(Val) → 0.001 Protein for biomass lactis specific v3 + 0.306 ADP + 2 GDP + 2.306 H+ + 2.306 Phosphate + 0.087 TRNA(Ala) + 0.042 TRNA(Arg) + 0.047 TRNA Asn C10H17O10PR2 + 0.047 TRNA(Asp) + 0.049 TRNA(Cys) + 0.055 TRNA(Gln) + 0.055 TRNA (Glu) + 0.059 TRNA(Gly) + 0.018 TRNA(His) + 0.058 TRNA(Ile) + 0.088 TRNA(Leu) + 0.056 TRNA(Lys) + 0.02 TRNA(Met) + 0.04 TRNA(Phe) + 0.043 TRNA(Pro) + 0.059 TRNA(Ser) + 0.066 TRNA(Thr) + 0.008 TRNA(Trp) + 0.03 TRNA(Tyr) + 0.073 TRNA(Val) | cytosol | - | - | -
HBUR1: 3R 3 Hydroxybutanoyl acyl carrier proteinNADP oxidoreductase | Acetoacetyl acyl carrier protein + H+ + NADPH → 3R 3 Hydroxybutanoyl acyl carrier protein + NADP+ | cytosol | - | LREU23DRAFT_RS06325 or LAR_RS05245_missing | -
HBUHL1: 3R 3 Hydroxybutanoyl acyl carrier protein hydro lyase | 3R 3 Hydroxybutanoyl acyl carrier protein → But 2 enoyl acyl carrier protein + H2O | cytosol | - | ((LREU23DRAFT_RS00510 or LLMG_RS08935_missing) or (lp_1677_missing or LREU23DRAFT_RS00510)) or (LREU23DRAFT_RS02165 or LREU23DRAFT_RS00510 or LAR_RS05230_missing) | -
MALLAC: Malolactic enzyme | H+ + L-Malate → CO2 + L-Lactate | cytosol | - | LREU23DRAFT_RS03625 | -
MCMAT2: Butyryl acyl carrier proteinmalonyl acyl carrier proteinC acyltransferase decarboxylating | Butyryl acyl carrier protein + H+ + Malonyl-[acyl-carrier protein] → 3 Oxohexanoyl acyl carrier protein + Acyl carrier protein + CO2 | cytosol | - | LLMG_RS08945_missing | -
HHYR2: 3R 3 Hydroxyhexanoyl acyl carrier proteinNADP oxidoreductase | 3 Oxohexanoyl acyl carrier protein + H+ + NADPH → 3 Hydroxyhexanoyl acp + NADP+ | cytosol | - | LREU23DRAFT_RS06325 or LAR_RS05245_missing | -
HHYHL2: 3R 3 Hydroxybutanoyl acyl carrier protein hydro lyase | 3 Hydroxyhexanoyl acp → Trans Hex 2 enoyl acp + H2O | cytosol | - | ((LREU23DRAFT_RS00510 or LLMG_RS08935_missing) or (lp_1677_missing or LREU23DRAFT_RS00510)) or (LREU23DRAFT_RS02165 or LREU23DRAFT_RS00510 or LAR_RS05230_missing) | -
HEMAT2: Hexanoyl acyl carrier proteinmalonyl CoA C acyltransferase | Trans Hex 2 enoyl acp + H+ + NADH → Hexanoyl acyl carrier protein + NAD+ | cytosol | - | LREU23DRAFT_RS00560 | -
MCMAT3: Hexanoyl acyl carrier proteinmalonyl acyl carrier protein C acyltransferase | H+ + Hexanoyl acyl carrier protein + Malonyl-[acyl-carrier protein] → 3 Oxooctanoyl acyl carrier protein + Acyl carrier protein + CO2 | cytosol | - | LLMG_RS08945_missing | -
HOCR3: 3R 3 Hydroxyoctanoyl acyl carrier proteinNADP oxidoreductase | 3 Oxooctanoyl acyl carrier protein + H+ + NADPH → 3 Hydroxyoctanoyl acyl carrier protein + NADP+ | cytosol | - | LREU23DRAFT_RS06325 or LAR_RS05245_missing | -
HOCHL3: 3R 3 Hydroxybutanoyl acyl carrier protein hydro lyase | 3 Hydroxyoctanoyl acyl carrier protein → Trans Oct 2 enoyl acp + H2O | cytosol | - | ((LREU23DRAFT_RS00510 or LLMG_RS08935_missing) or (lp_1677_missing or LREU23DRAFT_RS00510)) or (LREU23DRAFT_RS02165 or LREU23DRAFT_RS00510 or LAR_RS05230_missing) | -
OCMAT3: Octanoyl acyl carrier proteinmalonyl CoA C acyltransferase | Trans Oct 2 enoyl acp + H+ + NADH → NAD+ + Octanoyl acyl carrier protein | cytosol | - | LREU23DRAFT_RS00560 | -
MCMAT4: Octanoyl acyl carrier proteinmalonyl acyl carrier protein C acyltransferase decarboxylating | H+ + Malonyl-[acyl-carrier protein] + Octanoyl acyl carrier protein → 3 Oxodecanoyl acyl carrier protein + Acyl carrier protein + CO2 | cytosol | - | LLMG_RS08945_missing | -
HDER4: 3R 3 Hydroxydecanoyl acyl carrier proteinNADP oxidoreductase | 3 Oxodecanoyl acyl carrier protein + H+ + NADPH → 3R 3 Hydroxydecanoyl acyl carrier protein + NADP+ | cytosol | - | LREU23DRAFT_RS06325 or LAR_RS05245_missing | -
HDEHL4: 3R 3 Hydroxybutanoyl acyl carrier protein hydro lyase | 3R 3 Hydroxydecanoyl acyl carrier protein → Trans Dec 2 enoyl acyl carrier protein + H2O | cytosol | - | ((LREU23DRAFT_RS00510 or LLMG_RS08935_missing) or (lp_1677_missing or LREU23DRAFT_RS00510)) or (LREU23DRAFT_RS02165 or LREU23DRAFT_RS00510 or LAR_RS05230_missing) | -
DEMAT4: Decanoyl acyl carrier proteinmalonyl CoA C acyltransferase | Trans Dec 2 enoyl acyl carrier protein + H+ + NADH → Decanoyl acyl carrier protein + NAD+ | cytosol | - | LREU23DRAFT_RS00560 | -
MCMAT5: Decanoyl acyl carrier proteinmalonyl acyl carrier protein C acyltransferase | Decanoyl acyl carrier protein + H+ + Malonyl-[acyl-carrier protein] → 3 Oxododecanoyl acyl carrier protein + Acyl carrier protein + CO2 | cytosol | - | LLMG_RS08945_missing | -
HDDR5: 3R 3 Hydroxydodecanoyl acyl carrier proteinNADP oxidoreductase | 3 Oxododecanoyl acyl carrier protein + H+ + NADPH → 3 Hydroxydodecanoyl acyl carrier protein + NADP+ | cytosol | - | LREU23DRAFT_RS06325 or LAR_RS05245_missing | -
HDDHL5: 3R 3 Hydroxybutanoyl acyl carrier protein hydro lyase | 3 Hydroxydodecanoyl acyl carrier protein → Trans Dodec 2 enoyl acyl carrier protein + H2O | cytosol | - | ((LREU23DRAFT_RS00510 or LLMG_RS08935_missing) or (lp_1677_missing or LREU23DRAFT_RS00510)) or (LREU23DRAFT_RS02165 or LREU23DRAFT_RS00510 or LAR_RS05230_missing) | -
DDMAT5: Dodecanoyl acyl carrier protein malonyl CoA C acyltransferase | Trans Dodec 2 enoyl acyl carrier protein + H+ + NADH → Dodecanoyl acyl carrier protein + NAD+ | cytosol | - | LREU23DRAFT_RS00560 | -
MCMAT6: Dodecanoyl acyl carrier proteinmalonyl acyl carrier protein C acyltransferase | Dodecanoyl acyl carrier protein + H+ + Malonyl-[acyl-carrier protein] → 3 Oxotetradecanoyl acyl carrier protein + Acyl carrier protein + CO2 | cytosol | - | LLMG_RS08945_missing | -
HTDR6: 3R 3 Hydroxytetradecanoyl acyl carrier proteinNADP oxidoreductase | 3 Oxotetradecanoyl acyl carrier protein + H+ + NADPH → 3R 3 Hydroxytetradecanoyl acyl carrier protein + NADP+ | cytosol | - | LREU23DRAFT_RS06325 or LAR_RS05245_missing | -
HTDHL6: 3R 3 Hydroxypalmitoyl acyl carrier protein hydro lyase | 3R 3 Hydroxytetradecanoyl acyl carrier protein → Trans Tetradec 2 enoyl acyl carrier protein + H2O | cytosol | - | ((LREU23DRAFT_RS00510 or LLMG_RS08935_missing) or (lp_1677_missing or LREU23DRAFT_RS00510)) or (LREU23DRAFT_RS02165 or LREU23DRAFT_RS00510 or LAR_RS05230_missing) | -
FABM: Fatty acid enoyl isomerase FabM reaction | Trans Tetradec 2 enoyl acyl carrier protein ⇌ Cis Tetradec 2 enoyl acyl carrier protein | cytosol | - | - | -
AGAT_LRE: 1 Acyl glycerol 3 phosphate acyltransferase lactis specific specific | 0.03 Cis Hexadec 2 enoyl acyl carrier protein + 0.005 Cis Tetradec 2 enoyl acyl carrier protein + 0.01 1 Acyl sn glycerol 3 phosphate lactis specific + 0.13 Cyclopropanoyl octadecanoyl acyl carrier protein + 0.295 Hexadecanoyl acyl carrier protein + 0.01 Octadecanoyl acyl carrier protein + 0.44 Cis Octadec 2 enoyl acyl carrier protein + 0.09 Tetradecanoyl acyl carrier protein → Acyl carrier protein + 0.01 Phosphatidic acid Lactis specific | cytosol | - | LREU23DRAFT_RS11005 | -
DASYN_LRE: CDP Diacylglycerol synthetase Lactis specific | CTP + H+ + 0.01 Phosphatidic acid Lactis specific ⇌ 0.01 CDPdiacylglycerol lactis specific + Diphosphate | cytosol | - | LREU23DRAFT_RS07410 | -
PGSA_LRE: Phosphatidylglycerol synthase lactis specific | 0.01 CDPdiacylglycerol lactis specific + Glycerol 3-phosphate ⇌ CMP + H+ + 0.01 Phosphatidylglycerophosphate lactis specific | cytosol | - | LREU23DRAFT_RS10295 | -
PGPP_LRE: Phosphatidylglycerol phosphate phosphatase (LRE specific) | H2O + Phosphatidylglycerophosphate lactis specific → Phospatidylglycerol Lactis specific + Phosphate | cytosol | - | LREU23DRAFT_RS06390 | -
CLPNS_LRE: Cardiolipin Synthase lactis specific | 0.02 Phospatidylglycerol Lactis specific ⇌ 0.01 Cardiolipin lactis specific + Glycerol | cytosol | - | LREU23DRAFT_RS04775 or LREU23DRAFT_RS05855 | -
LTAS_LRE: Lipoteichoic acid synthase LPL specific | 0.01 Diglucosyl 1 2 diacylglycerol + 0.16 Phospatidylglycerol Lactis specific → 0.16 1 2 diacylglycerol lactis specific + 0.01 Lipoteichoic acid n16 Lactis specific | cytosol | - | - | -
DAGGT_LRE: 1 2 diacylglycerol 3 glucosyltransferase Lactis specific | 0.01 1 2 diacylglycerol lactis specific + 2 UDPglucose → 0.01 Diglucosyl 1 2 diacylglycerol + 2 H+ + 2 UDP | cytosol | - | LLMG_RS12135_missing and LREU23DRAFT_RS02570 | -
DAGK_LRE: Diacylglycerol kinase Lactis specific | 0.01 1 2 diacylglycerol lactis specific + ATP → ADP + H+ + 0.01 Phosphatidic acid Lactis specific | cytosol | - | LREU23DRAFT_RS07675 | -
PAP_LRE: Phosphatidic acid phosphatase | H2O + 0.01 Phosphatidic acid Lactis specific → 0.01 1 2 diacylglycerol lactis specific + Phosphate | cytosol | - | - | -
UGT1_LRE: UDP glucosyltransferase monoacylglycerol | 0.01 1 2 diacylglycerol lactis specific + UDPglucose → H+ + 0.01 Monoglucosyl 1 2 diacylglycerol + UDP | cytosol | - | LREU23DRAFT_RS10615 | -
UGT2_LRE: UDP glucosyltransferase diacylglycerol | 0.01 Monoglucosyl 1 2 diacylglycerol + UDPglucose → 0.01 Diglucosyl 1 2 diacylglycerol + H+ + UDP | cytosol | - | LREU23DRAFT_RS10615 | -
DALTAL_LRE: D Alanine lipoteichoic acid ligase | 0.01 Lipoteichoic acid n16 Lactis specific + 6 D-Alanine + 6 ATP → 0.01 Lipoteichoic acid n16 with 038 ala substitutions + 6 ADP + 6 Phosphate | cytosol | - | (LLMG_RS06170_missing and LREU23DRAFT_RS06905 and LREU23DRAFT_RS06900 and LREU23DRAFT_RS06890) or ((LREU23DRAFT_RS06905 and LREU23DRAFT_RS06900 and lp_2017_missing and LREU23DRAFT_RS06890) or (LREU23DRAFT_RS06905 and LREU23DRAFT_RS06900 and lp_1406_missing and LREU23DRAFT_RS06890)) | -
GALTAL: Galactose lipoteichoic acid ligase | 0.01 Lipoteichoic acid n16 with 038 ala substitutions + 9.8 UDPgalactose → 0.01 Lipoteichoic acid n16 with 0 38 ala and 062 gal + 9.8 H+ + 9.8 UDP | cytosol | - | - | -
GAT1_LRE: Glycerol 3 phosphate acyltransferase Lactis specific | 0.03 Cis Hexadec 2 enoyl acyl carrier protein + 0.005 Cis Tetradec 2 enoyl acyl carrier protein + 0.13 Cyclopropanoyl octadecanoyl acyl carrier protein + Glycerol 3-phosphate + 0.295 Hexadecanoyl acyl carrier protein + 0.01 Octadecanoyl acyl carrier protein + 0.44 Cis Octadec 2 enoyl acyl carrier protein + 0.09 Tetradecanoyl acyl carrier protein → Acyl carrier protein + 0.01 1 Acyl sn glycerol 3 phosphate lactis specific | cytosol | - | - | -
TDMAT6: Tetradecanoyl acyl carrier proteinmalonyl CoA C acyltransferase | Trans Tetradec 2 enoyl acyl carrier protein + H+ + NADH → NAD+ + Tetradecanoyl acyl carrier protein | cytosol | - | LREU23DRAFT_RS00560 | -
MCMAT7: Tetradecanoyl acyl carrier proteinmalonyl acyl carrier protein C acyltransferase | H+ + Malonyl-[acyl-carrier protein] + Tetradecanoyl acyl carrier protein → 3 Oxohexadecanoyl acp + Acyl carrier protein + CO2 | cytosol | - | LLMG_RS08945_missing | -
HHDR7: 3R 3 Hydroxypalmitoyl acyl carrier proteinNADP oxidoreductase | 3 Oxohexadecanoyl acp + H+ + NADPH → 3R 3 Hydroxypalmitoyl acyl carrier protein + NADP+ | cytosol | - | LREU23DRAFT_RS06325 or LAR_RS05245_missing | -
HHDHL7: 3R 3 Hydroxypalmitoyl acyl carrier protein hydro lyase | 3R 3 Hydroxypalmitoyl acyl carrier protein → Trans Hexadec 2 enoyl acyl carrier protein + H2O | cytosol | - | ((LLMG_RS08935_missing or LREU23DRAFT_RS00510) or (lp_1677_missing or LREU23DRAFT_RS00510)) or (LREU23DRAFT_RS02165 or LREU23DRAFT_RS00510 or LAR_RS05230_missing) | -
FABM1: Fatty acid enoyl isomerase FabM reaction | Trans Hexadec 2 enoyl acyl carrier protein ⇌ Cis Hexadec 2 enoyl acyl carrier protein | cytosol | - | - | -
HDMAT7: Hexadecanoyl acyl carrier proteinmalonyl CoA C acyltransferase | Trans Hexadec 2 enoyl acyl carrier protein + H+ + NADH → Hexadecanoyl acyl carrier protein + NAD+ | cytosol | - | LREU23DRAFT_RS00560 | -
MCMAT8: Hexadecanoyl acyl carrier proteinmalonyl acyl carrier protein C acyltransferase | H+ + Hexadecanoyl acyl carrier protein + Malonyl-[acyl-carrier protein] → 3 Oxooctadecanoyl acp + Acyl carrier protein + CO2 | cytosol | - | LLMG_RS08945_missing | -
HODR8: 3R 3 Hydroxyoctadecanoyl acyl carrier proteinNADP oxidoreductase | 3 Oxooctadecanoyl acp + H+ + NADPH → 3R 3 Hydroxyoctadecanoyl acyl carrier protein + NADP+ | cytosol | - | LREU23DRAFT_RS06325 or LAR_RS05245_missing | -
HODHL8: 3R 3 Hydroxyoctadecanoyl acyl carrier protein hydro lyase | 3R 3 Hydroxyoctadecanoyl acyl carrier protein → Trans Octadec 2 enoyl acyl carrier protein + H2O | cytosol | - | ((LLMG_RS08935_missing or LREU23DRAFT_RS00510) or (lp_1677_missing or LREU23DRAFT_RS00510)) or (LREU23DRAFT_RS02165 or LREU23DRAFT_RS00510 or LAR_RS05230_missing) | -
FABM2: Fatty acid enoyl isomerase FabM reaction 181 | Trans Octadec 2 enoyl acyl carrier protein ⇌ Cis Octadec 2 enoyl acyl carrier protein | cytosol | - | - | -
CFAS180: Cyclopropane fatty acid synthase n180 | S-Adenosyl-L-methionine + Cis Octadec 2 enoyl acyl carrier protein → S-Adenosyl-L-homocysteine + Cyclopropanoyl octadecanoyl acyl carrier protein + H+ | cytosol | - | LREU23DRAFT_RS06190 or lp_1696_missing | -
OCDMAT8: Octadecanoyl acyl carrier proteinmalonyl CoA C acyltransferase | Trans Octadec 2 enoyl acyl carrier protein + H+ + NADH → NAD+ + Octadecanoyl acyl carrier protein | cytosol | - | LREU23DRAFT_RS00560 | -
MNTD: D-mannitol dehydrogenase | D-Mannitol + NAD+ ⇌ D-Fructose + H+ + NADH | cytosol | - | LREU23DRAFT_RS05110 | -
NADHPO: NADH peroxidase | Hydrogen peroxide + H+ + NADH → 2 H2O + NAD+ | cytosol | 1.11.1.1 | LREU23DRAFT_RS05925 or (b0606_missing and LREU23DRAFT_RS07290) | - Closed in the default model.
NADPH12: Quinone oxidoreductase | H+ + NADPH + Ubiquinone-8 → NADP+ + Ubiquinol-8 | cytosol | - | LREU23DRAFT_RS04445 | -
NOX: NADH oxidase | H+ + NADH + O2 → Hydrogen peroxide + NAD+ | cytosol | 1.6.3.1, 1.6.3.3 | (LLMG_RS08890_missing or LREU23DRAFT_RS05925) or (lp_0760_missing or lp_0766_missing or lp_1925_missing or lp_1941_missing or LREU23DRAFT_RS05925 or lp_1350_missing) | -
NOX2: NADH oxidase H2O forming | 2 H+ + 2 NADH + O2 → 2 H2O + 2 NAD+ | cytosol | - | (LREU23DRAFT_RS05925 or LLMG_RS08890_missing) or (lp_0760_missing or lp_0766_missing or lp_1925_missing or lp_1941_missing or LREU23DRAFT_RS05925 or lp_1350_missing) | - Closed in the default model.
PGGT2: Peptidoglycan glycosyltransferase | Undecaprenyl-diphospho-N-acetylmuramoyl-(N-acetylglucosamine)-L-alanyl-D-glutamyl-L-lysyl-D-alanyl-D-alanine → Peptidoglycan + Undecaprenyl diphosphate | cytosol | - | (LREU23DRAFT_RS01935 and LREU23DRAFT_RS08750 and LREU23DRAFT_RS10600) or (LREU23DRAFT_RS01935 and LREU23DRAFT_RS08750 and LREU23DRAFT_RS01630) | -
PREN: Prenyl transferase | Farnesyl diphosphate + 4 Isopentenyl diphosphate → All-trans-Heptaprenyl diphosphate + 4 Diphosphate | cytosol | - | LREU23DRAFT_RS07245 | -
PYNP4: Pyrimidine nucleoside phosphorylase pyrimidine nucleoside | Phosphate + Pyrimidine nucleoside ⇌ Pyrimidine + Alpha-D-Ribose 1-phosphate | cytosol | - | LREU23DRAFT_RS06115 | -
QUIND: quinate dehydrogenase (pyrroloquinoline-quinone) | PQQ (Pyrroloquinoline-quinone) oxidized form + Quinate → 3-Dehydroquinate + H+ + PQQ (pyrroloquinoline-quinone) reduced form | cytosol | - | LREU23DRAFT_RS06335 | -
RNAS_LRE: RNA synthesis lactis specific | 0.66 ATP + 0.2 CTP + 0.32 GTP + 0.4 H2O + 0.22 UTP → 0.01 RNA biosynthesis lactis + 0.4 ADP + 0.4 H+ + 0.4 Phosphate + Diphosphate | cytosol | - | - | -
THZPSN2: thiazole phosphate synthesis | MPT synthase sulfurylated small subunit MoaD SH [default] + 1-deoxy-D-xylulose 5-phosphate [cytosol] + Glycine [cytosol] + NADP+ [cytosol] → 4-Methyl-5-(2-phosphoethyl)-thiazole [cytosol] + MPT synthase small subunit MoaD [default] + CO2 [cytosol] + 2 H2O [cytosol] + 2 H+ [cytosol] + NADPH [cytosol] | several | - | LREU23DRAFT_RS03580 | -
TMDK2: Thymidine kinase GTPThymidine | GTP + Thymidine → DTMP + GDP + H+ | cytosol | - | LREU23DRAFT_RS09945 | -
aratyr1: Aromatic amino acid aminotransferase tyrosine | 4-Methyl-2-oxopentanoate + L-Tyrosine ⇌ 3-(4-Hydroxyphenyl)pyruvate + L-Leucine | cytosol | - | LREU23DRAFT_RS07710 | -
aratyr2: Aromatic amino acid aminotransferase tyrosine | (S)-3-Methyl-2-oxopentanoate + L-Tyrosine ⇌ 3-(4-Hydroxyphenyl)pyruvate + L-Isoleucine | cytosol | - | LREU23DRAFT_RS07710 or LREU23DRAFT_RS05825 | -
aratyr3: Aromatic amino acid aminotransferase tyrosine | Phenylpyruvate + L-Tyrosine ⇌ 3-(4-Hydroxyphenyl)pyruvate + L-Phenylalanine | cytosol | - | LREU23DRAFT_RS07710 | -
aratyr4: Aromatic amino acid aminotransferase tyrosine | Indolepyruvate + L-Tyrosine ⇌ 3-(4-Hydroxyphenyl)pyruvate + L-Tryptophan | cytosol | - | LREU23DRAFT_RS07710 or LREU23DRAFT_RS05825 | -
araphe3: Aromatic amino acid aminotransferase phenylalanine | Indolepyruvate + L-Phenylalanine ⇌ Phenylpyruvate + L-Tryptophan | cytosol | - | LREU23DRAFT_RS07710 | -
araphe1: Aromatic amino acid aminotransferase phenylalanine | 4-Methyl-2-oxopentanoate + L-Phenylalanine ⇌ L-Leucine + Phenylpyruvate | cytosol | - | LREU23DRAFT_RS07710 | -
aratry1: Aromatic amino acid aminotransferase tryptophan | 4-Methyl-2-oxopentanoate + L-Tryptophan ⇌ Indolepyruvate + L-Leucine | cytosol | - | LREU23DRAFT_RS07710 | -
aratry2: Aromatic amino acid aminotransferase tryptophan | (S)-3-Methyl-2-oxopentanoate + L-Tryptophan ⇌ L-Isoleucine + Indolepyruvate | cytosol | - | LREU23DRAFT_RS07710 or LREU23DRAFT_RS01575 | -
araphe2: Aromatic amino acid aminotransferase phenylalanine | (S)-3-Methyl-2-oxopentanoate + L-Phenylalanine ⇌ L-Isoleucine + Phenylpyruvate | cytosol | - | LREU23DRAFT_RS07710 or LREU23DRAFT_RS10750 | -

Genes: LREU23DRAFT_RS03420, LLMG_RS08960_missing, LREU23DRAFT_RS06915, LREU23DRAFT_RS01065, lp_1672_missing, LREU23DRAFT_RS00525, LREU23DRAFT_RS01685, LREU23DRAFT_RS10735, LREU23DRAFT_RS11005, LREU23DRAFT_RS09910, LREU23DRAFT_RS06190, lp_1696_missing, LREU23DRAFT_RS04775, LREU23DRAFT_RS05855, lp_1177_missing, lp_1178_missing, lp_1179_missing, LREU23DRAFT_RS02785, lp_1181_missing, lp_1182_missing, lp_1183_missing, LREU23DRAFT_RS02715, lp_1185_missing, LREU23DRAFT_RS00060, LREU23DRAFT_RS00065, LREU23DRAFT_RS00205, lp_1201_missing, lp_1202_missing, lp_1203_missing, lp_1204_missing, lp_1205_missing, lp_1206_missing, lp_1215_missing, lp_1216_missing, lp_1220_missing, lp_1221_missing, lp_1222_missing, lp_1224_missing, lp_1225_missing, lp_1226_missing, lp_1227_missing, lp_2099_missing, lp_2100_missing, lp_2101_missing, lp_2102_missing, lp_2103_missing, lp_2104_missing, lp_2106_missing, lp_2107_missing, lp_2108_missing, LREU23DRAFT_RS09070, LLMG_RS12135_missing, LREU23DRAFT_RS02570, LREU23DRAFT_RS07675, LLMG_RS06170_missing, LREU23DRAFT_RS06905, LREU23DRAFT_RS06900, LREU23DRAFT_RS06890, lp_2017_missing, lp_1406_missing, LREU23DRAFT_RS07410, LREU23DRAFT_RS10870, LREU23DRAFT_RS00560, LREU23DRAFT_RS07250, LREU23DRAFT_RS02150, LREU23DRAFT_RS02145, LREU23DRAFT_RS03615, LREU23DRAFT_RS04685, lp_1731_missing, LREU23DRAFT_RS03660, lp_0826_missing, LREU23DRAFT_RS03125, LREU23DRAFT_RS03120, LREU23DRAFT_RS03130, LLMG_RS00930_missing, LREU23DRAFT_RS01580, LREU23DRAFT_RS00510, LLMG_RS08935_missing, lp_1677_missing, LREU23DRAFT_RS02165, LAR_RS05230_missing, LREU23DRAFT_RS06325, LAR_RS05245_missing, LREU23DRAFT_RS03625, LLMG_RS08945_missing, LREU23DRAFT_RS05110, LREU23DRAFT_RS05925, b0606_missing, LREU23DRAFT_RS07290, LREU23DRAFT_RS04445, LLMG_RS08890_missing, lp_0760_missing, lp_0766_missing, lp_1925_missing, lp_1941_missing, lp_1350_missing, LREU23DRAFT_RS01935, LREU23DRAFT_RS08750, LREU23DRAFT_RS10600, LREU23DRAFT_RS01630, LREU23DRAFT_RS06390, LREU23DRAFT_RS10295, LREU23DRAFT_RS07245, LREU23DRAFT_RS06115, LREU23DRAFT_RS06335, LREU23DRAFT_RS03580, LREU23DRAFT_RS09945, LREU23DRAFT_RS10615, LREU23DRAFT_RS07710, LREU23DRAFT_RS10750, LREU23DRAFT_RS01575, LREU23DRAFT_RS05825